Arginine and proline metabolism in Escherichia coli (genome 562.58214)
Subsystem of BiGGr 562_58214, a genome-scale metabolic model of Escherichia coli (genome 562.58214). It holds 38 reactions and 39 genes.
The model file names no subsystems; reactions are grouped by the subsystem or pathway that their identifiers have in BiGG, VMH, KEGG or MetaCyc, so a group may be only a fragment of its pathway.

- N(2)-acetyl-L-ornithine + H2O => acetate + L-ornithinium(1+) in the cytosol. acetylornithine deacetylase (EC 3.5.1.14, 3.5.1.16), encoded by FOMECMBE_02635.
- carbamoyl phosphate(2-) + L-ornithinium(1+) <=> L-citrulline + hydron + phosphate in the cytosol. ornithine carbamoyltransferase, encoded by FOMECMBE_02328 or FOMECMBE_02328.
- L-aspartate(1-) + ATP(4-) + L-citrulline => adenosine 5'-monophosphate(2-) + (N(omega)-L-arginino)succinate(1-) + hydron + diphosphate(3-) in the cytosol. argininosuccinate synthase (EC 6.3.4.5), encoded by FOMECMBE_03436.
- (N(omega)-L-arginino)succinate(1-) <=> L-argininium(1+) + fumarate(2-) in the cytosol. argininosuccinate lyase (EC 4.3.2.1), encoded by FOMECMBE_02632.
- L-argininium(1+) + hydron => agmatinium(2+) + CO2 in the cytosol. arginine decarboxylase (EC 4.1.1.19), encoded by FOMECMBE_02462.
- agmatinium(2+) + H2O => 1,4-butanediammonium + carbamimidic acid in the cytosol. agmatinase (EC 3.5.3.11), encoded by FOMECMBE_03711.
- 2-oxoglutarate(2-) + 1,4-butanediammonium => 4-ammoniobutanal + L-glutamate(1-) in the cytosol. Putrescine Transaminase (EC 2.6.1.29, 2.6.1.82), encoded by FOMECMBE_03530.
- 4-ammoniobutanal + H2O + NAD(1-) => gamma-aminobutyric acid + 2 hydron + NADH(2-) in the cytosol. Aminobutyraldehyde dehydrogenase (EC 1.2.1.-, 1.2.1.19, 1.2.1.3), encoded by FOMECMBE_00646.
- gamma-aminobutyric acid + 2-oxoglutarate(2-) => L-glutamate(1-) + 4-oxobutanoate in the cytosol. 4-aminobutyrate transaminase (EC 2.6.1.19), encoded by FOMECMBE_04005 or FOMECMBE_00735.
- N(2)-acetyl-L-ornithine + 2-oxoglutarate(2-) <=> 2-acetamido-5-oxopentanoate + L-glutamate(1-) in the cytosol. acetylornithine transaminase (EC 2.6.1.11), encoded by FOMECMBE_00372 or FOMECMBE_03269 or FOMECMBE_04005 or FOMECMBE_00735.
- 2-acetamido-5-oxopentanoate + NADP(3-) + phosphate <=> N-acetyl-L-gamma-glutamyl phosphate(3-) + hydron + NADPH(4-) in the cytosol. N-acetyl-g-glutamyl-phosphate reductase (EC 1.2.1.38), encoded by FOMECMBE_02634.
- L-gamma-glutamyl phosphate(2-) + hydron + NADPH(4-) => L-glutamic 5-semialdehyde zwitterion + NADP(3-) + phosphate in the cytosol. glutamate-5-semialdehyde dehydrogenase (EC 1.2.1.41), encoded by FOMECMBE_01864.
- L-glutamic 5-semialdehyde zwitterion => (S)-1-pyrroline-5-carboxylate + H2O + hydron in the cytosol. L-glutamate 5-semialdehyde dehydratase (spontaneous), spontaneous (no gene).
- (S)-S-adenosyl-L-methionine + hydron => S-adenosylmethioninaminium + CO2 in the cytosol. adenosylmethionine decarboxylase (EC 4.1.1.50), encoded by FOMECMBE_02076.
- S-adenosylmethioninaminium + 1,4-butanediammonium => 5'-S-methyl-5'-thioadenosine + hydron + spermidine(3+) in the cytosol. spermidine synthase (EC 2.5.1.16), encoded by FOMECMBE_02075.
- 5'-S-methyl-5'-thioadenosine + H2O => S-methyl-5-thio-D-ribofuranose + adenine in the cytosol. methylthioadenosine nucleosidase (EC 3.2.2.16, 3.2.2.9), encoded by FOMECMBE_02036.
- (S)-1-pyrroline-5-carboxylate + 2 hydron + NADPH(4-) => NADP(3-) + L-proline in the cytosol. pyrroline-5-carboxylate reductase (EC 1.5.1.2), encoded by FOMECMBE_01743.
- H2O + NADP(3-) + 4-oxobutanoate => 2 hydron + NADPH(4-) + succinate(2-) in the cytosol. succinate-semialdehyde dehydrogenase (NADP) (EC 1.2.1.16, 1.2.1.79), encoded by FOMECMBE_00565 or FOMECMBE_04006.
- 2 H2O + 2 hydron + N(2)-(3-carboxylatopropionyl)-L-arginine(1-) => CO2 + 2 ammonium + N(2)-succinyl-L-ornithinate(1-) in the cytosol. Succinylarginine dihydrolase (EC 3.5.3.23), encoded by FOMECMBE_00375.
- 2-oxoglutarate(2-) + N(2)-succinyl-L-ornithinate(1-) => L-glutamate(1-) + N-succinyl-L-glutamic 5-semialdehyde(2-) in the cytosol. Succinylornithine transaminase (EC 2.6.1.81), encoded by FOMECMBE_00372.
- ATP(4-) + L-glutamate(1-) => ADP(3-) + L-gamma-glutamyl phosphate(2-) in the cytosol. glutamate 5-kinase (EC 2.7.2.11), encoded by FOMECMBE_01865.
- acetyl-CoA(4-) + L-glutamate(1-) => N-acetyl-L-glutamate(2-) + coenzyme A(4-) + hydron in the cytosol. N-acetylglutamate synthase (EC 2.3.1.1), encoded by FOMECMBE_03851.
- N-acetyl-L-glutamate(2-) + ATP(4-) => N-acetyl-L-gamma-glutamyl phosphate(3-) + ADP(3-) in the cytosol. acetylglutamate kinase (EC 2.7.2.8), encoded by FOMECMBE_02633.
- hydron + L-ornithinium(1+) => CO2 + 1,4-butanediammonium in the cytosol. Ornithine Decarboxylase (EC 4.1.1.17), encoded by FOMECMBE_03684 or FOMECMBE_01401.
- H2O + NAD(1-) + N-succinyl-L-glutamic 5-semialdehyde(2-) => 2 hydron + NADH(2-) + N-(3-carboxylatopropanoyl)-L-glutamate(3-) in the cytosol. Succinylglutamic semialdehyde dehydrogenase (EC 1.2.1.71), encoded by FOMECMBE_00374.
- H2O + N-(3-carboxylatopropanoyl)-L-glutamate(3-) => L-glutamate(1-) + succinate(2-) in the cytosol. Succinylglutamate desuccinylase (EC 3.5.1.96), encoded by FOMECMBE_00376.
- L-proline + ubiquinone-8 => (S)-1-pyrroline-5-carboxylate + hydron + ubiquinol-8 in the cytosol. Proline dehydrogenase (q8), encoded by FOMECMBE_01066.
- (S)-1-pyrroline-5-carboxylate + 2 H2O + NAD(1-) => L-glutamate(1-) + hydron + NADH(2-) in the cytosol. 1-pyrroline-5-carboxylate dehydrogenase (EC 1.2.1.88, 1.5.1.12), encoded by FOMECMBE_01066.
- ATP(4-) + glutathionate(1-) + spermidine(3+) => ADP(3-) + glutathionylspermidinium(2+) + hydron + phosphate in the cytosol. Glutathionylspermidine synthetase (EC 6.3.1.8, 6.3.1.9), encoded by FOMECMBE_03608.
- glutathionylspermidinium(2+) + H2O => glutathionate(1-) + spermidine(3+) in the cytosol. Glutathionylspermidine amidase (EC 3.5.1.-, 3.5.1.78), encoded by FOMECMBE_03608.
- acetyl-CoA(4-) + spermidine(3+) => N(1)-acetylspermidinium(2+) + coenzyme A(4-) + hydron in the cytosol. Spermidine acetyltransferase (EC 2.3.1.57), encoded by FOMECMBE_00539.
- acetyl-CoA(4-) + spermidine(3+) => coenzyme A(4-) + hydron + N(8)-acetylspermidinium(2+) in the cytosol. Spermidine acetyltransferase (N8) (EC 2.3.1.57, 2.6.1.29), encoded by FOMECMBE_00539.
- cadaverine(2+) + S-adenosylmethioninaminium => 5'-S-methyl-5'-thioadenosine + hydron + aminopropylcadaverine(3+) in the cytosol. aminopropylcadaverine synthase (EC 2.5.1, 2.5.1.16), encoded by FOMECMBE_02075.
- H2O + NAD(1-) + 4-oxobutanoate => 2 hydron + NADH(2-) + succinate(2-) in the cytosol. succinate-semialdehyde dehydrogenase (NAD) (EC 1.2.1.16, 1.2.1.24), encoded by FOMECMBE_00565.
- L-argininium(1+) + succinyl-CoA(5-) => coenzyme A(4-) + hydron + N(2)-(3-carboxylatopropionyl)-L-arginine(1-) in the cytosol. Arginine succinyltransferase (EC 2.3.1.109), encoded by FOMECMBE_00373.
- 2 ATP(4-) + L-glutamine + H2O + hydrogencarbonate => 2 ADP(3-) + carbamoyl phosphate(2-) + L-glutamate(1-) + 2 hydron + phosphate in the cytosol. carbamoyl-phosphate synthase (glutamine-hydrolysing) (EC 6.3.5.5), encoded by FOMECMBE_02161 and FOMECMBE_02160.
- L-argininium(1+) + hydron => agmatinium(2+) + CO2 in the periplasm. arginine decarboxylase (EC 4.1.1.19), encoded by FOMECMBE_03709.
- H2O + L-prolinylglycine zwitterion => glycine + L-proline in the cytosol. aminopeptidase (pro-gly), encoded by FOMECMBE_04120 or FOMECMBE_01146 or FOMECMBE_02322 or FOMECMBE_01870.

Genes: FOMECMBE_01864, FOMECMBE_03530, FOMECMBE_04005, FOMECMBE_00735, FOMECMBE_00565, FOMECMBE_02076, FOMECMBE_03711, FOMECMBE_02462, FOMECMBE_03436, FOMECMBE_02634, FOMECMBE_02075, FOMECMBE_02635, FOMECMBE_00373, FOMECMBE_00376, FOMECMBE_03608, FOMECMBE_01066, FOMECMBE_00539, FOMECMBE_01743, FOMECMBE_02328, FOMECMBE_00372, FOMECMBE_00374, FOMECMBE_03269, FOMECMBE_02632, FOMECMBE_02161, FOMECMBE_02160, FOMECMBE_01865, FOMECMBE_04006, FOMECMBE_03709, FOMECMBE_02633, FOMECMBE_00375, FOMECMBE_00646, FOMECMBE_02036, FOMECMBE_03851, FOMECMBE_03684, FOMECMBE_01401, FOMECMBE_04120, FOMECMBE_01146, FOMECMBE_02322, FOMECMBE_01870